NAD/NADP Cofactor Biosynthesis in an organism or community that the file does not name
Subsystem of 2015_07_30_model (marichards/methanococcus), a genome-scale metabolic model of an organism or community that the file does not name. It holds 9 reactions and 6 genes.

1. quinolinate synthase, EC 2.5.1.72
   Iminoaspartate + Glycerone-phosphate => H + 2 H2O + Phosphate + Quinolinate  (cytosol)
   Genes: mmp1242

2. Nicotinate-nucleotide:pyrophosphate phosphoribosyltransferase, EC 2.4.2.19
   2 H + Quinolinate + PRPP => CO2 + PPi + Nicotinate_ribonucleotide  (cytosol)
   Genes: mmp0877

3. ATP:nicotinamide-nucleotide adenylyltransferase, EC 2.7.7.1, 2.7.7.18
   ATP + Nicotinate_ribonucleotide => PPi + Deamido-NAD  (cytosol)

4. Deamino-NAD+:ammonia ligase (AMP-forming), EC 6.3.1.5
   ATP + NH3 + Deamido-NAD => NAD + PPi + AMP  (cytosol)
   Genes: mmp1349

5. NAD kinase (dTTP), EC 2.7.1.23
   NAD + TTP <=> NADP + dTDP  (cytosol)
   Genes: mmp1489

6. ADPribose ribophosphohydrolase, EC 3.6.1.13
   H2O + ADPribose => ribose-5-phosphate + AMP  (cytosol)
   Genes: mmp0339

7. ATP:nicotinamide-nucleotide adenylyltransferase, EC 2.7.7.1, 2.7.7.18
   ATP + Nicotinamide_ribonucleotide <=> NAD + PPi  (cytosol)
   Genes: mmp1578

8. ATP:NAD+ 2'-phosphotransferase, EC 2.7.1.23
   NAD + ATP <=> NADP + ADP  (cytosol)
   Genes: mmp1489

9. Nicotinate D-ribonucleotide:pyrophosphate phosphoribosyltransferase, EC 2.4.2.11
   H + Niacin + PRPP => PPi + Nicotinate_ribonucleotide  (cytosol)